Glyoxylate Metabolism in an organism or community that the file does not name
Subsystem of iEcDH1_1363 (pascalaldo/bigg_models_data), a genome-scale metabolic model of an organism or community that the file does not name. It holds 4 reactions and 4 genes.
The model file names no subsystems; reactions are grouped by the subsystem or pathway that their identifiers have in BiGG, VMH, KEGG or MetaCyc, so a group may be only a fragment of its pathway.

1. glyoxalate carboligase, EC 4.1.1.47
   2 Glyoxylate + H+ -> 2-Hydroxy-3-oxopropanoate + CO2  (cytosol)
   Genes: EcDH1_3105

2. glycerate kinase, EC 2.7.1.31
   ATP + (R)-Glycerate -> 3-Phospho-D-glycerate + ADP + H+  (cytosol)
   Genes: EcDH1_3099

3. Glycolate dehydrogenase (NAD), EC 1.1.1.26, 1.1.1.29, 1.1.1.79
   Glyoxylate + H+ + NADH -> Glycolate + NAD+  (cytosol)
   Genes: EcDH1_0159 or EcDH1_2612

4. Glycolate dehydrogenase (NADP), EC 1.1.1.79
   Glyoxylate + H+ + NADPH -> Glycolate + NADP+  (cytosol)
   Genes: EcDH1_2612 or EcDH1_0159

Genes: EcDH1_3105, EcDH1_3099, EcDH1_0159, EcDH1_2612